Lysine degradation - Aminobacter sp. MDW-2
KEGG pathway amiw00310
Organism: Aminobacter sp. MDW-2 (Prokaryotes > Bacteria > Alphaproteobacteria > Aminobacter)
Projected from a reference pathway through KEGG orthologs, so not all of it need apply to this organism.
Only part of this genome's gene assignments is listed here.
Class: Metabolism > Amino acid metabolism

## Reactions
- [Dihydrolipoyllysine-residue succinyltransferase] S-glutaryldihydrolipoyllysine => Glutaryl-CoA. Glutaryl-CoA + Enzyme N6-(dihydrolipoyl)lysine <=> CoA + [Dihydrolipoyllysine-residue succinyltransferase] S-glutaryldihydrolipoyllysine (R02571, EC 2.3.1.61). Catalysed by 2-oxoglutarate dehydrogenase E2 component (dihydrolipoamide succinyltransferase): odhB (H5P29_05510).
